Rhodopirellula_europaea_6C_1 (AuReMe/HoloInteract): L-proline biosynthesis I
Organism: Rhodopirellula europaea 6C
4 reactions and 3 genes.
The model file names no subsystems; reactions are grouped by the subsystem or pathway that their identifiers have in BiGG, VMH, KEGG or MetaCyc, so a group may be only a fragment of its pathway.

1. L-Proline:NAD+ 5-oxidoreductase (PYRROLINECARBREDUCT-RXN)
   (S)-1-pyrroline-5-carboxylate + NAD(P)H + 2 H+ → L-proline + NAD(P)+  (cytosol)
   Genes: BSI__Clin_U_DA1__k141_185978_88

2. ATP:L-glutamate 5-phosphotransferase (GLUTKIN-RXN)
   L-glutamate + ATP → γ-L-glutamyl 5-phosphate + ADP  (cytosol)
   Genes: BSI__Clin_U_DA1__k141_116922_178

3. L-Glutamate-5-semialdehyde:NADP+ 5-oxidoreductase (phosphorylationg) (GLUTSEMIALDEHYDROG-RXN)
   γ-L-glutamyl 5-phosphate + NADPH + H+ → L-glutamate-5-semialdehyde + phosphate + NADP+  (cytosol)
   Genes: BSI__Clin_U_DA1__k141_44837_234

4. L-glutamate 5-semialdehyde dehydratase (spontaneous) (SPONTPRO-RXN)
   H+ + H2O + (S)-1-pyrroline-5-carboxylate ⇌ L-glutamate-5-semialdehyde  (cytosol)